One subsystem of halo_metacycmodel_80 (Halo-GEM), a genome-scale metabolic model of an organism that the file does not name: 4 reactions and 3 genes.

- alpha-D-glucopyranose 1-phosphate + H+ + dTTP -> dTDP-alpha-D-glucose + diphosphate in the system. glucose-1-phosphate thymidylyltransferase;dTDP-glucose pyrophosphorylase (EC 2.7.7.24), encoded by g0572.
- dTDP-alpha-D-glucose -> dTDP-4-dehydro-6-deoxy-alpha-D-glucopyranose + H2O in the system. dTDP-glucose 4,6-dehydratase;dTDP-D-glucose 4,6-dehydratase;dTDP-glucose-4,6-dehydratase (EC 4.2.1.46), encoded by g0574.
- dTDP-4-dehydro-2,6-dideoxy-alpha-D-threo-hexopyranose + S-Adenosyl-L-methionine -> S-adenosyl-L-homocysteine + dTDP-4-dehydro-3-C-methyl-2,6-dideoxy-alpha-D-glucose + H+ in the system. dTDP-4-oxo-2,6-dideoxy-D-glucose 3-C-methyltransferase, encoded by g1349.
- dTDP-4-dehydro-2,6-dideoxy-alpha-D-threo-hexopyranose + NADPH + H+ -> dTDP-alpha-D-olivose + NADP+ in the system. dTDP-4-oxo-2,6-dideoxy-D-glucose 4-ketoreductase (dTDP-D-olivose producing), encoded by g1349. PMID 21960454.

Genes: g0572, g0574, g1349

Subsystem: dTDP-D-olivose, dTDP-D-oliose and dTDP-D-mycarose biosynthesis